A KEGG organism pathway
Organism: Vibrio vulnificus CMCP6 (Prokaryotes > Bacteria > other Gammaproteobacteria > Vibrio)
Projected from a reference pathway through KEGG orthologs, so not all of it need apply to this organism.

[Reactions]
  O-1-Alk-1-enyl-2-acyl-sn-glycero-3-phosphoethanolamine => 1-(1-Alkenyl)-sn-glycero-3-phosphoethanolamine. O-1-Alk-1-enyl-2-acyl-sn-glycero-3-phosphoethanolamine + H2O <=> 1-(1-Alkenyl)-sn-glycero-3-phosphoethanolamine + Carboxylate (R07379, EC 3.1.1.4). Catalysed by phospholipase A1/A2: VV1_2799.
  1-Radyl-2-acyl-sn-glycero-3-phosphocholine => 1-Organyl-2-lyso-sn-glycero-3-phosphocholine. 1-Radyl-2-acyl-sn-glycero-3-phosphocholine + H2O <=> 1-Organyl-2-lyso-sn-glycero-3-phosphocholine + Carboxylate (R07387, EC 3.1.1.4). Catalysed by phospholipase A1/A2: VV1_2799.

The pathway described above: Ether lipid metabolism - Vibrio vulnificus CMCP6
KEGG pathway vvu00565
Class: Metabolism > Lipid metabolism
